AGORA2 Escherichia coli KTE174: Thiamine metabolism
Organism: Escherichia coli KTE174
15 reactions and 23 genes.

1. 4-amino-5-hydroxymethyl-2-methylpyrimidine synthetase
   5-amino-1-(5-phospho-D-ribosyl)imidazole + Water -> 4-Amino-5-hydroxymethyl-2-methylpyrimidine + glycolaldehyde + 0.5 O2 + hydrogenphosphate  (cytosol)
   Genes: WKQ_RS01885
   MetaNetX MNXR80464

2. hydroxymethylpyrimidine kinase (ATP), EC 2.7.1.49
   4-Amino-5-hydroxymethyl-2-methylpyrimidine + ATP -> 4-Amino-2-methyl-5-phosphomethylpyrimidine + ADP + proton  (cytosol)
   Genes: WKQ_RS11700
   MetaNetX MNXR2985

3. phosphomethylpyrimidine kinase, EC 2.7.4.7
   4-Amino-2-methyl-5-phosphomethylpyrimidine + ATP -> 2-Methyl-4-amino-5-hydroxymethylpyrimidine diphosphate + ADP  (cytosol)
   Genes: 1169400.3.2374_18.peg
   MetaNetX MNXR69768

4. thiamine-phosphate diphosphorylase, EC 2.5.1.3
   2-Methyl-4-amino-5-hydroxymethylpyrimidine diphosphate + 4-Methyl-5-(2-phosphoethyl)-thiazole + proton -> Diphosphate + Thiamin monophosphate  (cytosol)
   Genes: WKQ_RS01890
   MetaNetX MNXR55960

5. Thiamin Phosphatase, EC 3.1.3.1, 3.1.3.100, 3.1.3.2
   Water + Thiamin monophosphate -> hydrogenphosphate + Thiamin  (cytosol)
   Genes: WP_001298457.1
   KEGG R02135; MetaNetX MNXR104823

6. thiamine kinase, EC 2.7.1.89
   ATP + Thiamin -> ADP + proton + Thiamin monophosphate  (cytosol)
   Genes: WP_001116601.1 or WKQ_RS16860

7. thiamine-phosphate kinase, EC 2.7.4.16
   ATP + Thiamin monophosphate -> ADP + Thiamine diphosphate  (cytosol)
   Genes: WKQ_RS20350 or WP_000742109.1

8. Thiamine-phosphate diphosphorylase
   2-Methyl-4-amino-5-hydroxymethylpyrimidine diphosphate + 4-Methyl-5-[2-(phosphonooxy)ethyl]-1,3-thiazole-2-carboxylate + 2 proton <-> Carbon dioxide + Diphosphate + Thiamin monophosphate  (cytosol)
   Genes: 1169400.3.4440_5.peg

9. thiaminase, EC 3.5.99.2
   Water + Thiamin -> 4-Amino-5-hydroxymethyl-2-methylpyrimidine + 4-Methyl-5-(2-hydroxyethyl)-thiazole + proton  (cytosol)
   Genes: WKQ_RS19315 or WP_001237080.1 or WP_000766877.1
   MetaNetX MNXR5106

10. hydroxyethylthiazole kinase, EC 2.7.1.50
   4-Methyl-5-(2-hydroxyethyl)-thiazole + ATP -> 4-Methyl-5-(2-phosphoethyl)-thiazole + ADP + proton  (cytosol)
   Genes: WKQ_RS11695 or WP_001195613.1
   MetaNetX MNXR2946

11. 4-amino-2-methyl-5-phosphomethylpyrimidine synthetase
   5-amino-1-(5-phospho-D-ribosyl)imidazole + Water + Nicotinamide adenine dinucleotide -> 4-Amino-2-methyl-5-phosphomethylpyrimidine + 2 Formate + 3 proton + Nicotinamide adenine dinucleotide - reduced  (cytosol)
   MetaNetX MNXR68362

12. 4-amino-2-methyl-5-phosphomethylpyrimidine synthetase
   5-amino-1-(5-phospho-D-ribosyl)imidazole + S-Adenosyl-L-methionine -> 4-Amino-2-methyl-5-phosphomethylpyrimidine + carbon monoxide + 5-Deoxyadenosine + Formate + 2 proton + L-methionine  (cytosol)
   Genes: 1169400.3.4441_16.peg

13. tRNA uracil 4-sulfurtransferase
   Adenylyl-[ThiS protein] + S-sulfanylcysteine-[IscS protein] + Nicotinamide adenine dinucleotide phosphate - reduced <-> AMP + HS-[IscS protein] + Nicotinamide adenine dinucleotide phosphate + Thiocarboxy-[ThiS protein]  (cytosol)
   Genes: 1169400.3.564_15.peg

14. Thiazole synthase
   1-deoxy-D-xylulose 5-phosphate + Iminoglycine + Thiocarboxy-[ThiS protein] <-> 2-[(2R,5Z)-2-Carboxy-4-methylthiazol-5(2H)-ylidene]ethyl phosphate + 2 Water + proton + [ThiS protein]  (cytosol)
   Genes: 1169400.3.4437.peg

15. thiazole phosphate synthesis
   ATP + L-cysteine + 1-deoxy-D-xylulose 5-phosphate + L-tyrosine -> 4-Hydroxy-benzyl alcohol + 4-Methyl-5-(2-phosphoethyl)-thiazole + L-alanine + AMP + Carbon dioxide + Water + proton + Diphosphate  (cytosol)
   Genes: unknown gene and WKQ_RS01895 and unknown gene and WP_000144571.1 and (WKQ_RS01900 or WP_001166248.1) and WKQ_RS01905
   MetaNetX MNXR69971

Genes: WKQ_RS01885, 1169400.3.4441_16.peg, 1169400.3.4437.peg, WKQ_RS11695, WP_001195613.1, WKQ_RS11700, 1169400.3.2374_18.peg, 1169400.3.564_15.peg, WP_001298457.1, WKQ_RS01895, WP_000144571.1, WKQ_RS01900, WP_001166248.1, WKQ_RS01905, WP_001116601.1, WKQ_RS16860, WKQ_RS19315, WP_001237080.1, WP_000766877.1, WKQ_RS20350, WP_000742109.1, WKQ_RS01890, 1169400.3.4440_5.peg